Organism: Escherichia coli (strain ATCC 8739 / DSM 1576 / Crooks)
Category: Metabolite Pathway / Metabolic
Propagated by homology from SMP0002112

## Summary
L-lyxose is a sugar and a monosaccharide containing five carbon atoms and aldehyde group. Wild-type E.coli can't utilize L-lyxose as its source of carbon and energy. In mutated E.coli, it can metabolize l-lyxose through utilization of enzymes of the rhamnose, arabinose and 2,3-diketo-L-gulonate systems. β-L-lyxopyranose enter cell by L-rhamnose-proton symporter, then convert to l-xylulose by L-rhamnose isomerase. L-xylulose is further metabolized to L-xylulose-5-phosphate with energy ATP. Putative L-ribulose-5-phosphate 3-epimerase can convert L-xylulose -5-phosphate to L-ribulose 5-phosphate, and L-ribulose 5-phosphate 4-epimerase can catalyze L-ribulose 5-phosphate to xylulose 5-phosphate for further pentose phosphate.

## References
PMID 8396120, PMID 8346018, PMID 9278503, PMID 8041620, PMID 16738553, PMID 7610040, PMID 1551902, PMID 1339463, PMID 8757746

Pathway: L-Lyxose Degradation (SMP0537497)